AGORA2 Enterococcus faecium UC7251: Nucleotide sugar metabolism
Organism: Enterococcus faecium UC7251
4 reactions and 10 genes.

reaction | equation | compartment | EC | gene rule | PMID
CDP-3,6-dideoxy-D-glucose 2-epimerase | CDP-3,6-dideoxy-D-glucose <-> CDP-3,6-dideoxy-D-mannose | cytosol | - | L234_RS13080 or WP_038811924.1 | -
Glucose-1-Phosphate Thymidylyltransferase | dTTP + D-Glucose 1-phosphate + H+ -> dTDP-glucose(2-) + Diphosphate | cytosol | 2.7.7.24 | rfbA [WP_002286449.1] or L234_RS08300 | -
DTDPglucose 4, 6-Dehydratase | dTDP-glucose(2-) -> dTDP-4-dehydro-6-deoxy-alpha-D-glucose(2-) + H2O | cytosol | 4.2.1.46 | WP_002297059.1 or rfbB [WP_002296544.1] or L234_RS02700 or L234_RS08290 | -
ATP:D-ribose-5-phosphate 1-phosphotransferase | ATP + alpha-D-Ribose 5-phosphate <-> ADP + H+ + D-Ribose 1,5-bisphosphate | cytosol | - | L234_RS07415 or E6A31_RS10500 [WP_002289675.1] | -

Genes: L234_RS13080, WP_038811924.1, rfbA, L234_RS08300, L234_RS07415, E6A31_RS10500, WP_002297059.1, rfbB, L234_RS02700, L234_RS08290